One subsystem of akk_GCF_023516715.1 (Zhangjyfree/fast-mic-manuscript), a genome-scale metabolic model of an organism or community that the file does not name: 4 reactions and 1 gene.

- H2O + L-Glutamine -> NH3 + L-Glutamate in the cytosol. L-Glutamine amidohydrolase (EC 3.5.1.38, 3.5.1.2), encoded by NZ_JAMGSI010000001_1_1356.
- H2O + L-Asparagine -> NH3 + L-Aspartate in the cytosol. L-Asparagine amidohydrolase (EC 3.5.1.38, 3.5.1.2), encoded by NZ_JAMGSI010000001_1_1356.
- L-Aspartate -> NH3 + Fumarate in the cytosol. L-Aspartate ammonia-lyase (EC 3.5.1.38, 3.5.1.2), encoded by NZ_JAMGSI010000001_1_1356.
- H2O + D-Glutamine -> NH3 + D-Glutamate in the cytosol. D-Glutamine amidohydrolase (EC 3.5.1.38, 3.5.1.2), encoded by NZ_JAMGSI010000001_1_1356.

Subsystem: L-glutamine degradation I